Lipid & Cell Wall Metabolism in an organism or community that the file does not name
Subsystem of iAF692-pyruvate (desmondlun/MOST), a genome-scale metabolic model of an organism or community that the file does not name. It holds 28 reactions.
The model file names no subsystems; reactions are grouped by the subsystem or pathway that their identifiers have in BiGG, VMH, KEGG or MetaCyc, so a group may be only a fragment of its pathway.

- R -5-Diphosphomevalonate + H+ -> CO2 + methyl-3-hydroxyl diphosphate in the cytosol. diphosphomevalonate decarboxylase 2, no gene assigned.
- Isopentenyl diphosphate + methyl-3-hydroxyl diphosphate -> 3-hydroxy-geranyl diphsophate + Diphosphate in the cytosol. dimethylallyltranstransferase 3-hydroxy, no gene assigned.
- 3-hydroxy-geranyl diphsophate + Isopentenyl diphosphate -> 3-hydroxy-farnesyl diphosphate + Diphosphate in the cytosol. geranyltranstransferase 3-hydroxy, no gene assigned.
- 3-hydroxy-farnesyl diphosphate + Isopentenyl diphosphate -> 3-hydroxy-geranylgeranyl diphosphate + Diphosphate in the cytosol. farnesyltranstransferase 3-hyroxy, no gene assigned.
- 3-hydroxy-geranylgeranyl diphosphate + S -3-O-geranylgeranylglyceryl phosphate -> 2-O- 3 -hydroxy geranyl-3-O-geranyl-sn-glycerol + Diphosphate in the cytosol. 2-O- 3 -hydroxy geranyl-3-O-geranyl-sn-glycerol synthase, no gene assigned.
- 2-O- 3 -hydroxy geranyl-3-O-geranyl-sn-glycerol + CTP + H+ -> CDP-2-O- 3 -hydroxy geranyl-3-O-geranyl-sn-glycerol + Diphosphate in the cytosol. CDP-2-O- 3 -hydroxy geranyl-3-O-geranyl-sn-glycerol synthase, no gene assigned.
- CDP-2-O- 3 -hydroxy geranyl-3-O-geranyl-sn-glycerol + myo-Inositol -> 2-O- 3 hydroxy geranyl-3-O-geranyl-sn-glycero-1-phospho-myo-inositol + CMP + H+ in the cytosol. CDP-digeranyl-sn-glycero-myo-inositol 3-phosphatidyltransferase 3 hydroxy, no gene assigned.
- 2-O- 3 hydroxy geranyl-3-O-geranyl-sn-glycero-1-phospho-myo-inositol + 7 H+ + 7 NADPH -> 2-O- 3 -hydroxyl phytanyl-3-O-phytanyl-sn-glycero-1-phospho-myo-inositol + 7 NADP+ in the cytosol. hydroxyarchaetidylinositol hydrogenase, no gene assigned.
- CDP-2-O- 3 -hydroxy geranyl-3-O-geranyl-sn-glycerol + L-Serine -> 2-O- 3 -hydroxy geranyl-3-O-geranyl-sn-glyceroserine + CMP + H+ in the cytosol. CDP-2-O- 3 -hydroxy geranyl-3-O-geranyl-sn-glyceroserine O-archaetidyltransferase, no gene assigned.
- 2-O- 3 -hydroxy geranyl-3-O-geranyl-sn-glyceroserine + 7 H+ + 7 NADPH -> 2-O- 3 -hydroxy phytanyl-3-O-phytanyl-sn-glycero-l-phosphoserine + 7 NADP+ in the cytosol. hydroxyarchaetidylserine hydrogenase, no gene assigned.
- 2-O- 3 -hydroxy phytanyl-3-O-phytanyl-sn-glycero-l-phosphoserine + H+ -> 2-O- 3 -hydroxy phytanyl-3-O-phytanyl-sn-glycero-l-phosphoethanolamine + CO2 in the cytosol. hydroxyarchaetidylserine decarboxylase, no gene assigned.
- CDP-2-O- 3 -hydroxy geranyl-3-O-geranyl-sn-glycerol + Glycerol 1-phosphate -> 2-O- 3 -hydroxy geranyl-3-O-geranyl-sn-glycerol-1-phospho-3 -sn-glycerol phosphate + CMP + H+ in the cytosol. CDP-alcohol phosphatidyltransferase glycerol 1-phosphate hydroxy, no gene assigned.
- 2-O- 3 -hydroxy geranyl-3-O-geranyl-sn-glycerol-1-phospho-3 -sn-glycerol phosphate + H2O -> 2-O- 3 -hydroxy geranyl-3-O-geranyl-sn-glycerol-1-phospho-3 -sn-glycerol + Phosphate in the cytosol. digeranyl-sn-glycerol-1-phospho-3 -sn-glycerol phosphatase hydroxy, no gene assigned.
- 2-O- 3 -hydroxy geranyl-3-O-geranyl-sn-glycerol-1-phospho-3 -sn-glycerol + 7 H+ + 7 NADPH -> 2-O- 3 -hydroxy phytanyl-3-O-phytanyl-sn-glycerol-1-phospho-3 -sn-glycerol + 7 NADP+ in the cytosol. hydroxyarchaetidylglycerol hydrogenase, no gene assigned.
- Dihydroxyacetone phosphate + H+ + NADH <-> Glycerol 1-phosphate + NAD+ in the cytosol. glycerol-1-phosphate dehydrogenase NAD, no gene assigned.
- CDP-2 3-digeranylgeranyl-sn-glycerol + Glycerol 1-phosphate -> CMP + 2 3-di-O-geranyl-sn-glycerol-1-phospho-3 -sn-glycerol phosphate + H+ in the cytosol. CDP-alcohol phosphatidyltransferase glycerol 1-phosphate, no gene assigned.
- 2 3-di-O-geranyl-sn-glycerol-1-phospho-3 -sn-glycerol phosphate + H2O -> 2 3-di-O-geranyl-sn-glycerol-1-phospho-3 -sn-glycerol + Phosphate in the cytosol. digeranyl-sn-glycerol-1-phospho-3 -sn-glycerol phosphatase, no gene assigned.
- 2 3-di-O-geranyl-sn-glycerol-1-phospho-3 -sn-glycerol + 8 H+ + 8 NADPH -> 2 3-di-O-phytanyl-sn-glycerol-1-phospho-3 -sn-glycerol + 8 NADP+ in the cytosol. archaetidylglycerol hydrogenase, no gene assigned.
- Geranylgeranyl diphosphate + Glycerol 1-phosphate -> S -3-O-geranylgeranylglyceryl phosphate + Diphosphate in the cytosol. geranylgeranylglyceryl phosphate synthase, no gene assigned.
- Geranylgeranyl diphosphate + S -3-O-geranylgeranylglyceryl phosphate -> digeranylgeranylglyceryl phosphate + Diphosphate in the cytosol. digeranylgeranylglyceryl phosphate synthase, no gene assigned.
- CTP + digeranylgeranylglyceryl phosphate + H+ -> CDP-2 3-digeranylgeranyl-sn-glycerol + Diphosphate in the cytosol. CDP-2 3-di-O-geranylgeranyl-sn-glycerol synthase, no gene assigned.
- CDP-2 3-digeranylgeranyl-sn-glycerol + L-Serine -> CMP + 2 3-di-O-geranylgeranyl-sn-glyceroserine + H+ in the cytosol. CDP-2 3-di-O-geranylgeranyl-sn-glyceroserine O-archaetidyltransferase, no gene assigned.
- 2 3-di-O-geranylgeranyl-sn-glyceroserine + 8 H+ + 8 NADPH -> 2 3-O-phytanyl-sn-glycero-1-phosphoserine + 8 NADP+ in the cytosol. archaetidylserine hydrogenase, no gene assigned.
- 2 3-O-phytanyl-sn-glycero-1-phosphoserine + H+ -> CO2 + 2 3-O-phytanyl-sn-glycero-1-phosphoethanolamine in the cytosol. archaetidylserine decarboxylase, no gene assigned.
- CDP-2 3-digeranylgeranyl-sn-glycerol + myo-Inositol -> CMP + 2 3-di-O-geranyl-sn-glycero-1-phospho-myo-inositol + H+ in the cytosol. CDP-digeranyl-sn-glycero-myo-inositol 3-phosphatidyltransferase, no gene assigned.
- 2 3-di-O-geranyl-sn-glycero-1-phospho-myo-inositol + 8 H+ + 8 NADPH -> 2 3-O-phytanyl-sn-glycero-1-phospho-myo-inositol + 8 NADP+ in the cytosol. archaetidylinositol hydrogenase, no gene assigned.
- 2 3-O-phytanyl-sn-glycero-1-phospho-myo-inositol + UDP-N-acetyl-D-glucosamine -> N-Acetyl-D-glucosaminyl archaetidylinositol + H+ + UDP in the cytosol. archaeatidylinositol N-acetylglucosaminyltransferase, no gene assigned.
- N-Acetyl-D-glucosaminyl archaetidylinositol + H2O -> Acetate + glucosaminyl archaetidyl-myo-inositol in the cytosol. N-acetylglucosaminylarchaeatidylinositol deacetylase, no gene assigned.